One subsystem of ecModel_batch (SysBioChalmers/EnzymeConstrained_humanModels), a genome-scale metabolic model of Homo sapiens: 95 reactions and 12 genes.

reaction | equation | compartment | EC | gene rule | PMID
Leukotriene-B4 20-Monooxygenase | 10,11-dihydro-12-epi-LTB4 + H+ + NADPH + O2 → 20-OH-10,11-dihydro-LTB4 + H2O + NADP+ | cytosol | 1.14.13.30 | - | -
Cytochrome P450 Leukotriene B4 | 20-OH-LTB4 + NADPH + 1.5 O2 → 20-COOH-LTB4 + 2 H2O + NADP+ | endoplasmic reticulum | - | - | -
HMR_8552 | H2O + LTD4 → glycine + leukotriene E4 | cytosol | - | - | -
(reversible) | glycine + leukotriene E4 → H2O + LTD4 | cytosol | - | - | -
Formation of Thromboxane B2 | H2O + thromboxane A2 → Thromboxane B2 | cytosol | - | - | -
NAD Dependent 11-Hydroxythromboxane B2 Dehydrogenase | NAD+ + Thromboxane B2 → 11-dehydro-thromboxane B2 + H+ + NADH | cytosol | - | - | -
Formation of Thromboxane B2 (reversible) | Thromboxane B2 → H2O + thromboxane A2 | cytosol | - | - | -
(arm) | (13E)-11alpha-hydroxy-9,15-dioxoprost-13-enoate + H+ + NADPH → pmet_HMR_8546 | cytosol | - | DHRS4 or CBR3 | -
(No1) | 1.5518e-06 prot_Q9BTZ2 [extracellular] + pmet_HMR_8546 [cytosol] → NADP+ [cytosol] + prostaglandin E1 [cytosol] | several | - | DHRS4 | -
(reversible) (arm) | NADP+ + prostaglandin E1 → pmet_HMR_8546_REV | cytosol | - | DHRS4 or CBR3 | -
(reversible) (No1) | 1.1431e-06 prot_Q9BTZ2 [extracellular] + pmet_HMR_8546_REV [cytosol] → (13E)-11alpha-hydroxy-9,15-dioxoprost-13-enoate [cytosol] + H+ [cytosol] + NADPH [cytosol] | several | - | DHRS4 | -
(reversible) (No2) | 1.1431e-06 prot_O75828 [extracellular] + pmet_HMR_8546_REV [cytosol] → (13E)-11alpha-hydroxy-9,15-dioxoprost-13-enoate [cytosol] + H+ [cytosol] + NADPH [cytosol] | several | - | CBR3 | -
(No2) | 1.5518e-06 prot_O75828 [extracellular] + pmet_HMR_8546 [cytosol] → NADP+ [cytosol] + prostaglandin E1 [cytosol] | several | - | CBR3 | -
(arm) | H2O + leukotriene C4 → pmet_HMR_8548 | endoplasmic reticulum | - | GGT1 or GGT7 | -
(No1) | 2.4155e-07 prot_P19440 [extracellular] + pmet_HMR_8548 [endoplasmic reticulum] → glutamate [endoplasmic reticulum] + LTD4 [endoplasmic reticulum] | several | - | GGT1 | -
(reversible) (arm) | glutamate + LTD4 → pmet_HMR_8548_REV | endoplasmic reticulum | - | GGT1 or GGT7 | -
(reversible) (No1) | 2.4155e-07 prot_P19440 [extracellular] + pmet_HMR_8548_REV [endoplasmic reticulum] → H2O [endoplasmic reticulum] + leukotriene C4 [endoplasmic reticulum] | several | - | GGT1 | -
(reversible) (No2) | 2.4155e-07 prot_Q9UJ14 [extracellular] + pmet_HMR_8548_REV [endoplasmic reticulum] → H2O [endoplasmic reticulum] + leukotriene C4 [endoplasmic reticulum] | several | - | GGT7 | -
(No2) | 2.4155e-07 prot_Q9UJ14 [extracellular] + pmet_HMR_8548 [endoplasmic reticulum] → glutamate [endoplasmic reticulum] + LTD4 [endoplasmic reticulum] | several | - | GGT7 | -
(arm) | prostaglandin E2 → pmet_HMR_8560 | endoplasmic reticulum | - | PTGES3 or PTGES2 | -
(No1) | 3.7037e-06 prot_Q15185 [extracellular] + pmet_HMR_8560 [endoplasmic reticulum] → prostaglandin H2 [endoplasmic reticulum] | several | - | PTGES3 | -
(reversible) (arm) | prostaglandin H2 → pmet_HMR_8560_REV | endoplasmic reticulum | - | PTGES3 or PTGES2 | -
(reversible) (No1) | 5.5556e-06 prot_Q15185 [extracellular] + pmet_HMR_8560_REV [endoplasmic reticulum] → prostaglandin E2 [endoplasmic reticulum] | several | - | PTGES3 | -
(reversible) (No2) | 5.5556e-06 prot_Q9H7Z7 [extracellular] + pmet_HMR_8560_REV [endoplasmic reticulum] → prostaglandin E2 [endoplasmic reticulum] | several | - | PTGES2 | -
(No2) | 3.7037e-06 prot_Q9H7Z7 [extracellular] + pmet_HMR_8560 [endoplasmic reticulum] → prostaglandin H2 [endoplasmic reticulum] | several | - | PTGES2 | -
Long-Chain-Fatty-Acid- Coenzyme A Ligase (arm) | 6,7-dihydro-5-oxo-12-epi-LTB4 + ATP + CoA → pmet_RE3335M | mitochondria | - | ACSL4 or ACSL3 or ACSL1 or ACSL5 | -
Long-Chain-Fatty-Acid- Coenzyme A Ligase (No1) | 0.0095785 prot_O60488 [extracellular] + pmet_RE3335M [mitochondria] → 5-oxo-12(R)-hydroxy-eicosa-(8E,10E,14Z)-trienoyl-CoA [mitochondria] + AMP [mitochondria] + PPi [mitochondria] | several | - | ACSL4 | -
Long-Chain-Fatty-Acid- Coenzyme A Ligase (reversible) (arm) | 5-oxo-12(R)-hydroxy-eicosa-(8E,10E,14Z)-trienoyl-CoA + AMP + PPi → pmet_RE3335M_REV | mitochondria | - | ACSL4 or ACSL3 or ACSL1 or ACSL5 | -
Long-Chain-Fatty-Acid- Coenzyme A Ligase (reversible) (No1) | 0.00023148 prot_O60488 [extracellular] + pmet_RE3335M_REV [mitochondria] → 6,7-dihydro-5-oxo-12-epi-LTB4 [mitochondria] + ATP [mitochondria] + CoA [mitochondria] | several | - | ACSL4 | -
Long-Chain-Fatty-Acid- Coenzyme A Ligase (reversible) (No2) | 0.00023148 prot_O95573 [extracellular] + pmet_RE3335M_REV [mitochondria] → 6,7-dihydro-5-oxo-12-epi-LTB4 [mitochondria] + ATP [mitochondria] + CoA [mitochondria] | several | - | ACSL3 | -
Long-Chain-Fatty-Acid- Coenzyme A Ligase (reversible) (No3) | 0.00023148 prot_P33121 [extracellular] + pmet_RE3335M_REV [mitochondria] → 6,7-dihydro-5-oxo-12-epi-LTB4 [mitochondria] + ATP [mitochondria] + CoA [mitochondria] | several | - | ACSL1 | -
Long-Chain-Fatty-Acid- Coenzyme A Ligase (reversible) (No4) | 0.00023148 prot_Q9ULC5 [extracellular] + pmet_RE3335M_REV [mitochondria] → 6,7-dihydro-5-oxo-12-epi-LTB4 [mitochondria] + ATP [mitochondria] + CoA [mitochondria] | several | - | ACSL5 | -
Long-Chain-Fatty-Acid- Coenzyme A Ligase (No2) | 0.0095785 prot_O95573 [extracellular] + pmet_RE3335M [mitochondria] → 5-oxo-12(R)-hydroxy-eicosa-(8E,10E,14Z)-trienoyl-CoA [mitochondria] + AMP [mitochondria] + PPi [mitochondria] | several | - | ACSL3 | -
Long-Chain-Fatty-Acid- Coenzyme A Ligase (No3) | 0.0095785 prot_P33121 [extracellular] + pmet_RE3335M [mitochondria] → 5-oxo-12(R)-hydroxy-eicosa-(8E,10E,14Z)-trienoyl-CoA [mitochondria] + AMP [mitochondria] + PPi [mitochondria] | several | - | ACSL1 | -
Long-Chain-Fatty-Acid- Coenzyme A Ligase (No4) | 0.0095785 prot_Q9ULC5 [extracellular] + pmet_RE3335M [mitochondria] → 5-oxo-12(R)-hydroxy-eicosa-(8E,10E,14Z)-trienoyl-CoA [mitochondria] + AMP [mitochondria] + PPi [mitochondria] | several | - | ACSL5 | -
Long-Chain-Fatty-Acid- Coenzyme A Ligase (arm) | 6,7-dihydro-5-oxo-12-epi-LTB4 + ATP + CoA → pmet_RE3335R | endoplasmic reticulum | - | ACSL4 or ACSL3 or SLC27A2 or ACSL1 or ACSL5 | -
Long-Chain-Fatty-Acid- Coenzyme A Ligase (No1) | 0.0095785 prot_O60488 [extracellular] + pmet_RE3335R [endoplasmic reticulum] → 5-oxo-12(R)-hydroxy-eicosa-(8E,10E,14Z)-trienoyl-CoA [endoplasmic reticulum] + AMP [endoplasmic reticulum] + PPi [endoplasmic reticulum] | several | - | ACSL4 | -
Long-Chain-Fatty-Acid- Coenzyme A Ligase (reversible) (arm) | 5-oxo-12(R)-hydroxy-eicosa-(8E,10E,14Z)-trienoyl-CoA + AMP + PPi → pmet_RE3335R_REV | endoplasmic reticulum | - | ACSL4 or ACSL3 or SLC27A2 or ACSL1 or ACSL5 | -
Long-Chain-Fatty-Acid- Coenzyme A Ligase (reversible) (No1) | 0.00023148 prot_O60488 [extracellular] + pmet_RE3335R_REV [endoplasmic reticulum] → 6,7-dihydro-5-oxo-12-epi-LTB4 [endoplasmic reticulum] + ATP [endoplasmic reticulum] + CoA [endoplasmic reticulum] | several | - | ACSL4 | -
Long-Chain-Fatty-Acid- Coenzyme A Ligase (reversible) (No2) | 0.00023148 prot_O95573 [extracellular] + pmet_RE3335R_REV [endoplasmic reticulum] → 6,7-dihydro-5-oxo-12-epi-LTB4 [endoplasmic reticulum] + ATP [endoplasmic reticulum] + CoA [endoplasmic reticulum] | several | - | ACSL3 | -
Long-Chain-Fatty-Acid- Coenzyme A Ligase (reversible) (No3) | 0.00023148 prot_O14975 [extracellular] + pmet_RE3335R_REV [endoplasmic reticulum] → 6,7-dihydro-5-oxo-12-epi-LTB4 [endoplasmic reticulum] + ATP [endoplasmic reticulum] + CoA [endoplasmic reticulum] | several | - | SLC27A2 | -
Long-Chain-Fatty-Acid- Coenzyme A Ligase (reversible) (No4) | 0.00023148 prot_P33121 [extracellular] + pmet_RE3335R_REV [endoplasmic reticulum] → 6,7-dihydro-5-oxo-12-epi-LTB4 [endoplasmic reticulum] + ATP [endoplasmic reticulum] + CoA [endoplasmic reticulum] | several | - | ACSL1 | -
Long-Chain-Fatty-Acid- Coenzyme A Ligase (reversible) (No5) | 0.00023148 prot_Q9ULC5 [extracellular] + pmet_RE3335R_REV [endoplasmic reticulum] → 6,7-dihydro-5-oxo-12-epi-LTB4 [endoplasmic reticulum] + ATP [endoplasmic reticulum] + CoA [endoplasmic reticulum] | several | - | ACSL5 | -
Long-Chain-Fatty-Acid- Coenzyme A Ligase (No2) | 0.0095785 prot_O95573 [extracellular] + pmet_RE3335R [endoplasmic reticulum] → 5-oxo-12(R)-hydroxy-eicosa-(8E,10E,14Z)-trienoyl-CoA [endoplasmic reticulum] + AMP [endoplasmic reticulum] + PPi [endoplasmic reticulum] | several | - | ACSL3 | -
Long-Chain-Fatty-Acid- Coenzyme A Ligase (No3) | 0.0095785 prot_O14975 [extracellular] + pmet_RE3335R [endoplasmic reticulum] → 5-oxo-12(R)-hydroxy-eicosa-(8E,10E,14Z)-trienoyl-CoA [endoplasmic reticulum] + AMP [endoplasmic reticulum] + PPi [endoplasmic reticulum] | several | - | SLC27A2 | -
Long-Chain-Fatty-Acid- Coenzyme A Ligase (No4) | 0.0095785 prot_P33121 [extracellular] + pmet_RE3335R [endoplasmic reticulum] → 5-oxo-12(R)-hydroxy-eicosa-(8E,10E,14Z)-trienoyl-CoA [endoplasmic reticulum] + AMP [endoplasmic reticulum] + PPi [endoplasmic reticulum] | several | - | ACSL1 | -
Long-Chain-Fatty-Acid- Coenzyme A Ligase (No5) | 0.0095785 prot_Q9ULC5 [extracellular] + pmet_RE3335R [endoplasmic reticulum] → 5-oxo-12(R)-hydroxy-eicosa-(8E,10E,14Z)-trienoyl-CoA [endoplasmic reticulum] + AMP [endoplasmic reticulum] + PPi [endoplasmic reticulum] | several | - | ACSL5 | -
Long-Chain-Fatty-Acid- Coenzyme A Ligase (arm) | 6,7-dihydro-5-oxo-12-epi-LTB4 + ATP + CoA → pmet_RE3335X | peroxisome | - | ACSL4 or ACSL3 or SLC27A2 or ACSL1 or ACSL5 | -
Long-Chain-Fatty-Acid- Coenzyme A Ligase (No1) | 0.0095785 prot_O60488 [extracellular] + pmet_RE3335X [peroxisome] → 5-oxo-12(R)-hydroxy-eicosa-(8E,10E,14Z)-trienoyl-CoA [peroxisome] + AMP [peroxisome] + PPi [peroxisome] | several | - | ACSL4 | -
Long-Chain-Fatty-Acid- Coenzyme A Ligase (reversible) (arm) | 5-oxo-12(R)-hydroxy-eicosa-(8E,10E,14Z)-trienoyl-CoA + AMP + PPi → pmet_RE3335X_REV | peroxisome | - | ACSL4 or ACSL3 or SLC27A2 or ACSL1 or ACSL5 | -
Long-Chain-Fatty-Acid- Coenzyme A Ligase (reversible) (No1) | 0.00023148 prot_O60488 [extracellular] + pmet_RE3335X_REV [peroxisome] → 6,7-dihydro-5-oxo-12-epi-LTB4 [peroxisome] + ATP [peroxisome] + CoA [peroxisome] | several | - | ACSL4 | -
Long-Chain-Fatty-Acid- Coenzyme A Ligase (reversible) (No2) | 0.00023148 prot_O95573 [extracellular] + pmet_RE3335X_REV [peroxisome] → 6,7-dihydro-5-oxo-12-epi-LTB4 [peroxisome] + ATP [peroxisome] + CoA [peroxisome] | several | - | ACSL3 | -
Long-Chain-Fatty-Acid- Coenzyme A Ligase (reversible) (No3) | 0.00023148 prot_O14975 [extracellular] + pmet_RE3335X_REV [peroxisome] → 6,7-dihydro-5-oxo-12-epi-LTB4 [peroxisome] + ATP [peroxisome] + CoA [peroxisome] | several | - | SLC27A2 | -
Long-Chain-Fatty-Acid- Coenzyme A Ligase (reversible) (No4) | 0.00023148 prot_P33121 [extracellular] + pmet_RE3335X_REV [peroxisome] → 6,7-dihydro-5-oxo-12-epi-LTB4 [peroxisome] + ATP [peroxisome] + CoA [peroxisome] | several | - | ACSL1 | -
Long-Chain-Fatty-Acid- Coenzyme A Ligase (reversible) (No5) | 0.00023148 prot_Q9ULC5 [extracellular] + pmet_RE3335X_REV [peroxisome] → 6,7-dihydro-5-oxo-12-epi-LTB4 [peroxisome] + ATP [peroxisome] + CoA [peroxisome] | several | - | ACSL5 | -
Long-Chain-Fatty-Acid- Coenzyme A Ligase (No2) | 0.0095785 prot_O95573 [extracellular] + pmet_RE3335X [peroxisome] → 5-oxo-12(R)-hydroxy-eicosa-(8E,10E,14Z)-trienoyl-CoA [peroxisome] + AMP [peroxisome] + PPi [peroxisome] | several | - | ACSL3 | -
Long-Chain-Fatty-Acid- Coenzyme A Ligase (No3) | 0.0095785 prot_O14975 [extracellular] + pmet_RE3335X [peroxisome] → 5-oxo-12(R)-hydroxy-eicosa-(8E,10E,14Z)-trienoyl-CoA [peroxisome] + AMP [peroxisome] + PPi [peroxisome] | several | - | SLC27A2 | -
Long-Chain-Fatty-Acid- Coenzyme A Ligase (No4) | 0.0095785 prot_P33121 [extracellular] + pmet_RE3335X [peroxisome] → 5-oxo-12(R)-hydroxy-eicosa-(8E,10E,14Z)-trienoyl-CoA [peroxisome] + AMP [peroxisome] + PPi [peroxisome] | several | - | ACSL1 | -
Long-Chain-Fatty-Acid- Coenzyme A Ligase (No5) | 0.0095785 prot_Q9ULC5 [extracellular] + pmet_RE3335X [peroxisome] → 5-oxo-12(R)-hydroxy-eicosa-(8E,10E,14Z)-trienoyl-CoA [peroxisome] + AMP [peroxisome] + PPi [peroxisome] | several | - | ACSL5 | -
Long-Chain-Fatty-Acid- Coenzyme A Ligase (arm) | 10,11-dihydro-12-epi-LTB4 + ATP + CoA → pmet_RE3446M | mitochondria | - | ACSL4 or ACSL3 or ACSL1 or ACSL5 | -
Long-Chain-Fatty-Acid- Coenzyme A Ligase (No1) | 0.0095785 prot_O60488 [extracellular] + pmet_RE3446M [mitochondria] → 10,11-dihydro-LTB4-CoA [mitochondria] + AMP [mitochondria] + PPi [mitochondria] | several | - | ACSL4 | -
Long-Chain-Fatty-Acid- Coenzyme A Ligase (reversible) (arm) | 10,11-dihydro-LTB4-CoA + AMP + PPi → pmet_RE3446M_REV | mitochondria | - | ACSL4 or ACSL3 or ACSL1 or ACSL5 | -
Long-Chain-Fatty-Acid- Coenzyme A Ligase (reversible) (No1) | 0.00023148 prot_O60488 [extracellular] + pmet_RE3446M_REV [mitochondria] → 10,11-dihydro-12-epi-LTB4 [mitochondria] + ATP [mitochondria] + CoA [mitochondria] | several | - | ACSL4 | -
Long-Chain-Fatty-Acid- Coenzyme A Ligase (reversible) (No2) | 0.00023148 prot_O95573 [extracellular] + pmet_RE3446M_REV [mitochondria] → 10,11-dihydro-12-epi-LTB4 [mitochondria] + ATP [mitochondria] + CoA [mitochondria] | several | - | ACSL3 | -
Long-Chain-Fatty-Acid- Coenzyme A Ligase (reversible) (No3) | 0.00023148 prot_P33121 [extracellular] + pmet_RE3446M_REV [mitochondria] → 10,11-dihydro-12-epi-LTB4 [mitochondria] + ATP [mitochondria] + CoA [mitochondria] | several | - | ACSL1 | -
Long-Chain-Fatty-Acid- Coenzyme A Ligase (reversible) (No4) | 0.00023148 prot_Q9ULC5 [extracellular] + pmet_RE3446M_REV [mitochondria] → 10,11-dihydro-12-epi-LTB4 [mitochondria] + ATP [mitochondria] + CoA [mitochondria] | several | - | ACSL5 | -
Long-Chain-Fatty-Acid- Coenzyme A Ligase (No2) | 0.0095785 prot_O95573 [extracellular] + pmet_RE3446M [mitochondria] → 10,11-dihydro-LTB4-CoA [mitochondria] + AMP [mitochondria] + PPi [mitochondria] | several | - | ACSL3 | -
Long-Chain-Fatty-Acid- Coenzyme A Ligase (No3) | 0.0095785 prot_P33121 [extracellular] + pmet_RE3446M [mitochondria] → 10,11-dihydro-LTB4-CoA [mitochondria] + AMP [mitochondria] + PPi [mitochondria] | several | - | ACSL1 | -
Long-Chain-Fatty-Acid- Coenzyme A Ligase (No4) | 0.0095785 prot_Q9ULC5 [extracellular] + pmet_RE3446M [mitochondria] → 10,11-dihydro-LTB4-CoA [mitochondria] + AMP [mitochondria] + PPi [mitochondria] | several | - | ACSL5 | -
Long-Chain-Fatty-Acid- Coenzyme A Ligase (arm) | ATP + CoA + 10,11-dihydro-12-epi-LTB4 → pmet_RE3446R | endoplasmic reticulum | - | ACSL4 or ACSL3 or SLC27A2 or ACSL1 or ACSL5 | -
Long-Chain-Fatty-Acid- Coenzyme A Ligase (No1) | 0.0095785 prot_O60488 [extracellular] + pmet_RE3446R [endoplasmic reticulum] → 10,11-dihydro-LTB4-CoA [endoplasmic reticulum] + AMP [endoplasmic reticulum] + PPi [endoplasmic reticulum] | several | - | ACSL4 | -
Long-Chain-Fatty-Acid- Coenzyme A Ligase (reversible) (arm) | 10,11-dihydro-LTB4-CoA + AMP + PPi → pmet_RE3446R_REV | endoplasmic reticulum | - | ACSL4 or ACSL3 or SLC27A2 or ACSL1 or ACSL5 | -
Long-Chain-Fatty-Acid- Coenzyme A Ligase (reversible) (No1) | 0.00023148 prot_O60488 [extracellular] + pmet_RE3446R_REV [endoplasmic reticulum] → ATP [endoplasmic reticulum] + CoA [endoplasmic reticulum] + 10,11-dihydro-12-epi-LTB4 [endoplasmic reticulum] | several | - | ACSL4 | -
Long-Chain-Fatty-Acid- Coenzyme A Ligase (reversible) (No2) | 0.00023148 prot_O95573 [extracellular] + pmet_RE3446R_REV [endoplasmic reticulum] → ATP [endoplasmic reticulum] + CoA [endoplasmic reticulum] + 10,11-dihydro-12-epi-LTB4 [endoplasmic reticulum] | several | - | ACSL3 | -
Long-Chain-Fatty-Acid- Coenzyme A Ligase (reversible) (No3) | 0.00023148 prot_O14975 [extracellular] + pmet_RE3446R_REV [endoplasmic reticulum] → ATP [endoplasmic reticulum] + CoA [endoplasmic reticulum] + 10,11-dihydro-12-epi-LTB4 [endoplasmic reticulum] | several | - | SLC27A2 | -
Long-Chain-Fatty-Acid- Coenzyme A Ligase (reversible) (No4) | 0.00023148 prot_P33121 [extracellular] + pmet_RE3446R_REV [endoplasmic reticulum] → ATP [endoplasmic reticulum] + CoA [endoplasmic reticulum] + 10,11-dihydro-12-epi-LTB4 [endoplasmic reticulum] | several | - | ACSL1 | -
Long-Chain-Fatty-Acid- Coenzyme A Ligase (reversible) (No5) | 0.00023148 prot_Q9ULC5 [extracellular] + pmet_RE3446R_REV [endoplasmic reticulum] → ATP [endoplasmic reticulum] + CoA [endoplasmic reticulum] + 10,11-dihydro-12-epi-LTB4 [endoplasmic reticulum] | several | - | ACSL5 | -
Long-Chain-Fatty-Acid- Coenzyme A Ligase (No2) | 0.0095785 prot_O95573 [extracellular] + pmet_RE3446R [endoplasmic reticulum] → 10,11-dihydro-LTB4-CoA [endoplasmic reticulum] + AMP [endoplasmic reticulum] + PPi [endoplasmic reticulum] | several | - | ACSL3 | -
Long-Chain-Fatty-Acid- Coenzyme A Ligase (No3) | 0.0095785 prot_O14975 [extracellular] + pmet_RE3446R [endoplasmic reticulum] → 10,11-dihydro-LTB4-CoA [endoplasmic reticulum] + AMP [endoplasmic reticulum] + PPi [endoplasmic reticulum] | several | - | SLC27A2 | -
Long-Chain-Fatty-Acid- Coenzyme A Ligase (No4) | 0.0095785 prot_P33121 [extracellular] + pmet_RE3446R [endoplasmic reticulum] → 10,11-dihydro-LTB4-CoA [endoplasmic reticulum] + AMP [endoplasmic reticulum] + PPi [endoplasmic reticulum] | several | - | ACSL1 | -
Long-Chain-Fatty-Acid- Coenzyme A Ligase (No5) | 0.0095785 prot_Q9ULC5 [extracellular] + pmet_RE3446R [endoplasmic reticulum] → 10,11-dihydro-LTB4-CoA [endoplasmic reticulum] + AMP [endoplasmic reticulum] + PPi [endoplasmic reticulum] | several | - | ACSL5 | -
Long-Chain-Fatty-Acid- Coenzyme A Ligase (arm) | 10,11-dihydro-12-epi-LTB4 + ATP + CoA → pmet_RE3446X | peroxisome | - | ACSL4 or ACSL3 or SLC27A2 or ACSL1 or ACSL5 | -
Long-Chain-Fatty-Acid- Coenzyme A Ligase (No1) | 0.0095785 prot_O60488 [extracellular] + pmet_RE3446X [peroxisome] → 10,11-dihydro-LTB4-CoA [peroxisome] + AMP [peroxisome] + PPi [peroxisome] | several | - | ACSL4 | -
Long-Chain-Fatty-Acid- Coenzyme A Ligase (reversible) (arm) | 10,11-dihydro-LTB4-CoA + AMP + PPi → pmet_RE3446X_REV | peroxisome | - | ACSL4 or ACSL3 or SLC27A2 or ACSL1 or ACSL5 | -
Long-Chain-Fatty-Acid- Coenzyme A Ligase (reversible) (No1) | 0.00023148 prot_O60488 [extracellular] + pmet_RE3446X_REV [peroxisome] → 10,11-dihydro-12-epi-LTB4 [peroxisome] + ATP [peroxisome] + CoA [peroxisome] | several | - | ACSL4 | -
Long-Chain-Fatty-Acid- Coenzyme A Ligase (reversible) (No2) | 0.00023148 prot_O95573 [extracellular] + pmet_RE3446X_REV [peroxisome] → 10,11-dihydro-12-epi-LTB4 [peroxisome] + ATP [peroxisome] + CoA [peroxisome] | several | - | ACSL3 | -
Long-Chain-Fatty-Acid- Coenzyme A Ligase (reversible) (No3) | 0.00023148 prot_O14975 [extracellular] + pmet_RE3446X_REV [peroxisome] → 10,11-dihydro-12-epi-LTB4 [peroxisome] + ATP [peroxisome] + CoA [peroxisome] | several | - | SLC27A2 | -
Long-Chain-Fatty-Acid- Coenzyme A Ligase (reversible) (No4) | 0.00023148 prot_P33121 [extracellular] + pmet_RE3446X_REV [peroxisome] → 10,11-dihydro-12-epi-LTB4 [peroxisome] + ATP [peroxisome] + CoA [peroxisome] | several | - | ACSL1 | -
Long-Chain-Fatty-Acid- Coenzyme A Ligase (reversible) (No5) | 0.00023148 prot_Q9ULC5 [extracellular] + pmet_RE3446X_REV [peroxisome] → 10,11-dihydro-12-epi-LTB4 [peroxisome] + ATP [peroxisome] + CoA [peroxisome] | several | - | ACSL5 | -
Long-Chain-Fatty-Acid- Coenzyme A Ligase (No2) | 0.0095785 prot_O95573 [extracellular] + pmet_RE3446X [peroxisome] → 10,11-dihydro-LTB4-CoA [peroxisome] + AMP [peroxisome] + PPi [peroxisome] | several | - | ACSL3 | -
Long-Chain-Fatty-Acid- Coenzyme A Ligase (No3) | 0.0095785 prot_O14975 [extracellular] + pmet_RE3446X [peroxisome] → 10,11-dihydro-LTB4-CoA [peroxisome] + AMP [peroxisome] + PPi [peroxisome] | several | - | SLC27A2 | -
Long-Chain-Fatty-Acid- Coenzyme A Ligase (No4) | 0.0095785 prot_P33121 [extracellular] + pmet_RE3446X [peroxisome] → 10,11-dihydro-LTB4-CoA [peroxisome] + AMP [peroxisome] + PPi [peroxisome] | several | - | ACSL1 | -
Long-Chain-Fatty-Acid- Coenzyme A Ligase (No5) | 0.0095785 prot_Q9ULC5 [extracellular] + pmet_RE3446X [peroxisome] → 10,11-dihydro-LTB4-CoA [peroxisome] + AMP [peroxisome] + PPi [peroxisome] | several | - | ACSL5 | -
Formation of 15-Keto-Prostaglandin F2A (No1) | NAD+ [cytosol] + prostaglandin F2alpha [cytosol] + 5.9102e-06 prot_P15428 [extracellular] → H+ [cytosol] + NADH [cytosol] + 15-Keto-Prostaglandin F2A [cytosol] | several | - | HPGD | -
Formation of 15-Keto-Prostaglandin F2A (reversible) (No1) | H+ [cytosol] + NADH [cytosol] + 15-Keto-Prostaglandin F2A [cytosol] + 5.5556e-06 prot_P15428 [extracellular] → NAD+ [cytosol] + prostaglandin F2alpha [cytosol] | several | - | HPGD | -

Genes: DHRS4, CBR3, GGT1, GGT7, PTGES3, PTGES2, ACSL4, ACSL3, ACSL1, ACSL5, SLC27A2, HPGD

Subsystem: Eicosanoid metabolism